Path2Models BMID000000142233: Terpenoid backbone biosynthesis
Organism: Escherichia coli O150:H5 (strain SE15)
16 reactions and 23 genes.
The model assigns no subsystems; reactions are grouped by the KEGG pathway of their KEGG reaction, so a group may be only a fragment of its pathway. Arrows are two-way because the pipeline did not curate directions.

reaction | equation | compartment | EC | gene rule | PMID
MNXR341_i: Acetyl-CoA:acetyl-CoA C-acetyltransferase | CoA + acetoacetyl-CoA(4-) <-> 2 acetyl-CoA(4-) | intracellular | 2.3.1.16, 2.3.1.9 | ECSF_2106 or ECSF_2659 | -
MNXR1819_i: 1-Deoxy-D-xylulose-5-phosphate pyruvate-lyase (carboxylating) | H(+) + pyruvate + D-glyceraldehyde 3-phosphate <-> CO(2) + 1-deoxy-D-xylulose 5-phosphate(2-) | intracellular | 2.2.1.7 | ECSF_0380 or MetaCyc_GIA0_388_MONOMER | -
MNXR1818_i: 1-Deoxy-D-xylulose-5-phosphate isomeroreductase | H(+) + NADPH + 1-deoxy-D-xylulose 5-phosphate(2-) <-> 2-C-methyl-D-erythritol 4-phosphate(2-) + NADP(+) | intracellular | 1.1.1.267 | ECSF_0188 or MetaCyc_GIA0_188_MONOMER | -
MNXR3483_i: CTP: 2-C-Methyl-D-erythritol 4-phosphate cytidylyltransferase | H(+) + diphosphate(3-) + 4-CDP-2-C-methyl-D-erythritol(2-) <-> H(+) + 2-C-methyl-D-erythritol 4-phosphate(2-) + CTP(3-) | intracellular | 2.7.7.60 | ECSF_2543 or MetaCyc_GIA0_2598_MONOMER | -
MNXR57608_i: dimethyallyl diphosphate:NADP+ oxidoreductase | Dimethylallyl diphosphate + H2O + NADP(+) <-> H(+) + NADPH + 1-hydroxy-2-methyl-2-(E)-butenyl 4-diphosphate | intracellular | 1.17.1.2 | ECSF_0030 or MetaCyc_GIA0_30_MONOMER | -
MNXR57061_i: (E)-4-hydroxy-3-methylbut-2-en-1-yl-diphosphate:oxidized ferredoxin oxidoreductase (hydrating) | H(+) + 2-C-methyl-D-erythritol 2,4-cyclic diphosphate(2-) + 2 reduced ferredoxin <-> 2 oxidized ferredoxin + H2O + 1-hydroxy-2-methyl-2-(E)-butenyl 4-diphosphate | intracellular | 1.17.7.1 | ECSF_2359 or MetaCyc_GIA0_2405_MONOMER | -
MNXR55241_i: R08210 | Dimethylallyl diphosphate + H2O + NAD(+) <-> H(+) + NADH(2-) + 1-hydroxy-2-methyl-2-(E)-butenyl 4-diphosphate | intracellular | 1.17.1.2 | ECSF_0030 | -
MNXR57060_i: isopentenyl-diphosphate:NAD(P)+ oxidoreductase | H2O + NADP(+) + Isopentenyl diphosphate <-> H(+) + NADPH + 1-hydroxy-2-methyl-2-(E)-butenyl 4-diphosphate | intracellular | 1.17.1.2 | ECSF_0030 or MetaCyc_GIA0_30_MONOMER | -
MNXR55660_i: isopentenyl-diphosphate:NAD+ oxidoreductase | H2O + NAD(+) + Isopentenyl diphosphate <-> H(+) + NADH(2-) + 1-hydroxy-2-methyl-2-(E)-butenyl 4-diphosphate | intracellular | 1.17.1.2 | ECSF_0030 | -
MNXR1102_i: ATP:4-(Cytidine 5'-diphospho)-2-C-methyl-D-erythritol 2-phosphotransferase | H(+) + 4-CDP-2-C-methyl-D-erythritol 2-phosphate + ADP <-> 4-CDP-2-C-methyl-D-erythritol(2-) + ATP | intracellular | 2.7.1.148 | ECSF_1184 | -
MNXR3474_i: 2-Phospho-4-(cytidine 5'-diphospho)-2-C-methyl-D-erythritol CMP-lyase (cyclizing) | 4-CDP-2-C-methyl-D-erythritol 2-phosphate <-> 2-C-methyl-D-erythritol 2,4-cyclic diphosphate(2-) + CMP | intracellular | 4.6.1.12 | ECSF_2542 or MetaCyc_GIA0_2597_MONOMER | -
MNXR55657_i: Isopentenyl-diphosphate delta3-delta2-isomerase | Dimethylallyl diphosphate <-> Isopentenyl diphosphate | intracellular | 5.3.3.2 | ECSF_2684 or MetaCyc_GIA0_2743_MONOMER | -
MNXR55238_i: GPPSYN-RXN | Dimethylallyl diphosphate + Isopentenyl diphosphate <-> Geranyl diphosphate + diphosphate(3-) | intracellular | 2.5.1.1, 2.5.1.10, 2.5.1.29 | ECSF_0381 | -
MNXR55607_i: Geranyl-diphosphate:isopentenyl-diphosphate geranyltrans-transferase | Geranyl diphosphate + Isopentenyl diphosphate <-> diphosphate(3-) + Farnesyl diphosphate | intracellular | 2.5.1.1, 2.5.1.10, 2.5.1.29 | ECSF_0381 or MetaCyc_GIA0_389_MONOMER | -
MNXR55990_i: (2E,6E)-farnesyl-diphosphate:isopentenyl-diphosphate cistransferase (adding 8 isopentenyl units) | Farnesyl diphosphate + 8 Isopentenyl diphosphate <-> 8 diphosphate(3-) + Undecaprenyl diphosphate | intracellular | 2.5.1.31 | ECSF_0189 or MetaCyc_GIA0_189_MONOMER | -
MNXR55805_i: (2E,6E)-farnesyl-diphosphate:isopentenyl-diphosphate farnesyltranstransferase (adding 5 isopentenyl units) | Farnesyl diphosphate + 5 Isopentenyl diphosphate <-> 5 diphosphate(3-) + all-trans-Octaprenyl diphosphate | intracellular | 2.5.1.90 | ECSF_3019 or MetaCyc_GIA0_3082_MONOMER | -

Genes: ECSF_2106, ECSF_2659, ECSF_0380, MetaCyc_GIA0_388_MONOMER, ECSF_0188, MetaCyc_GIA0_188_MONOMER, ECSF_2543, MetaCyc_GIA0_2598_MONOMER, ECSF_1184, ECSF_2542, MetaCyc_GIA0_2597_MONOMER, ECSF_2359, MetaCyc_GIA0_2405_MONOMER, ECSF_0030, MetaCyc_GIA0_30_MONOMER, ECSF_2684, MetaCyc_GIA0_2743_MONOMER, ECSF_0381, MetaCyc_GIA0_389_MONOMER, ECSF_0189, MetaCyc_GIA0_189_MONOMER, ECSF_3019, MetaCyc_GIA0_3082_MONOMER